# Cardiolipin Biosynthesis CL(16:0/18:2(9Z,12Z)/18:3(9Z,12Z,15Z)/22:1(13Z)) (SMP0081131, PW082147)

Organism: Arabidopsis thaliana
Category: Metabolite Pathway / Metabolic

## Description
Cardiolipin (CL) is an important component of the inner mitochondrial membrane, and it is essential for the optimal function of numerous enzymes that are involved in mitochondrial energy metabolism (Wikipedia). Cardiolipin biosynthesis occurs mainly in the mitochondria. All membrane-localized enzymes are coloured dark green in the image. First, dihydroxyacetone phosphate (or glycerone phosphate) from glycolysis is used by the chloroplastic enzyme glycerol-3-phosphate dehydrogenase [NAD(+)] to synthesize sn-glycerol 3-phosphate. Second, the mitochondrial enzyme glycerol-3-phosphate acyltransferase esterifies an acyl-group to the sn-1 position of sn-glycerol 3-phosphate to form 1-acyl-sn-glycerol 3-phosphate (lysophosphatidic acid or LPA). Third, the enzyme 1-acyl-sn-glycerol-3-phosphate acyltransferase converts LPA into phosphatidic acid (PA or 1,2-diacyl-sn-glycerol 3-phosphate) by esterifying an acyl-group to the sn-2 position of the glycerol backbone. PA is then transferred to the inner mitochondrial membrane to continue cardiolipin synthesis. Fourth, magnesium-dependent phosphatidate cytidylyltransferase catalyzes the conversion of PA into CDP-diacylglycerol. Fifth, CDP-diacylglycerol--glycerol-3-phosphate 3-phosphatidyltransferase synthesizes phosphatidylglycerophosphate (PGP). Sixth, phosphatidylglycerophosphatase and protein-tyrosine phosphatase dephosphorylates PGP to form phosphatidylglycerol (PG). Last, cardiolipin synthase catalyzes the synthesis of cardiolipin by transferring a phosphatidyl group from a second CDP-diacylglycerol to PG. It requires a divalent metal cation cofactor.

## Reactions and transport
1. NADH + Dihydroxyacetone phosphate + Hydrogen Ion => NAD + Glycerol 3-phosphate; enzyme: Glycerol-3-phosphate dehydrogenase [NAD(+)], chloroplastic (DHAPRD)
2. Palmityl-CoA + Glycerol 3-phosphate => Coenzyme A + LPA(16:0/0:0); enzyme: glycerol-3-phosphate acyltransferase 1 (GPAT1)
3. Linoleoyl-CoA + LPA(16:0/0:0) => Coenzyme A + PA(16:0/18:2(9Z,12Z)); enzyme: 1-acyl-sn-glycerol-3-phosphate acyltransferase 3 (LPAT3)
4. Transport: PA(16:0/18:2(9Z,12Z)) [Mitochondrial Outer Membrane] => PA(16:0/18:2(9Z,12Z)) [Mitochondrial Inner Membrane]
5. Cytidine triphosphate + PA(16:0/18:2(9Z,12Z)) => CDP-DG(16:0/18:2(9Z,12Z)) + Pyrophosphate; enzyme: Phosphatidate cytidylyltransferase 1 (CDS1); EC 2.7.7.41
6. CDP-DG(16:0/18:2(9Z,12Z)) + Glycerol 3-phosphate => Cytidine monophosphate + PGP(16:0/18:2(9Z,12Z)); enzyme: CDP-diacylglycerol--glycerol-3-phosphate 3-phosphatidyltransferase 1, chloroplastic (PGP1); EC 2.7.8.5
7. Water + PGP(16:0/18:2(9Z,12Z)) => PG(16:0/18:2(9Z,12Z)) + Phosphate; enzyme: Putative dual specificity protein phosphatase DSP8 (AT2G35680)
8. CDP-DG(18:3(9Z,12Z,15Z)/22:1(13Z)) + PG(16:0/18:2(9Z,12Z)) => CL(16:0/18:2(9Z,12Z)/18:3(9Z,12Z,15Z)/22:1(13Z)) + Cytidine monophosphate; enzyme: Cardiolipin synthase (CMP-forming), mitochondrial (CLS)

## Linked pathways
Glycolysis via Dihydroxyacetone phosphate

## Proteins
Cardiolipin synthase (CMP-forming), mitochondrial (CLS, Q93YW7); Phosphatidate cytidylyltransferase 1 (CDS1, O04928); 1-acyl-sn-glycerol-3-phosphate acyltransferase 3 (LPAT3, Q9SYC8); Putative dual specificity protein phosphatase DSP8 (AT2G35680, Q9ZQP1); glycerol-3-phosphate acyltransferase 1 (GPAT1, Q9SHJ5); CDP-diacylglycerol--glycerol-3-phosphate 3-phosphatidyltransferase 1, chloroplastic (PGP1, O80952); Glycerol-3-phosphate dehydrogenase [NAD(+)] 1, chloroplastic (DHAPRD, Q9SCX9)

## Metabolites
CDP-DG(16:0/18:2(9Z,12Z)); CDP-DG(18:3(9Z,12Z,15Z)/22:1(13Z)); CL(16:0/18:2(9Z,12Z)/18:3(9Z,12Z,15Z)/22:1(13Z)); Coenzyme A; Cytidine monophosphate; Cytidine triphosphate; Dihydroxyacetone phosphate; Glycerol 3-phosphate; Hydrogen Ion; LPA(16:0/0:0); Linoleoyl-CoA; NAD; NADH; PA(16:0/18:2(9Z,12Z)); PG(16:0/18:2(9Z,12Z)); PGP(16:0/18:2(9Z,12Z)); Palmityl-CoA; Phosphate; Pyrophosphate; Water

## References
PMID 22409430, PMID 22303259, PMID 9628582, PMID 27862469, PMID 14593172, PMID 12897259, PMID 11130712, PMID 14993207, PMID 9085581, PMID 12068104, PMID 10617197